Path2Models BMID000000140235: Ethylbenzene degradation
Organism: Bdellovibrio bacteriovorus (strain ATCC 15356 / DSM 50701 / NCIB 9529 / HD100)
1 reaction and 4 genes.
The model assigns no subsystems; reactions are grouped by the KEGG pathway of their KEGG reaction, so a group may be only a fragment of its pathway. Arrows are two-way because the pipeline did not curate directions.

- CoA + 3-oxo-3-phenylpropionyl-CoA ⇌ acetyl-CoA(4-) + benzoyl-CoA in the intracellular. R05506 (EC 2.3.1.-, 2.3.1.16), encoded by BD_RS08365 [Bd1835] or BD_RS01570 [Bd0335] or BD_RS05320 [Bd1164] or BD_RS08380 [Bd1838].